# Biosynthesis of nucleotide sugars - Hungateiclostridiaceae bacterium KB18
KEGG pathway ruk01250
Organism: Hungateiclostridiaceae bacterium KB18 (Prokaryotes > Bacteria > Clostridia > unclassified Oscillospiraceae)
Projected from a reference pathway through KEGG orthologs, so not all of it need apply to this organism.
Class: Pathway map

UDP-MurNAc biosynthesis, Fru-6P => UDP-MurNAc (module M00995, complete in this genome)
1) D-Fructose 6-phosphate => D-Glucosamine 6-phosphate. L-Glutamine + D-Fructose 6-phosphate <=> L-Glutamate + D-Glucosamine 6-phosphate (R00768, EC 2.6.1.16). Catalysed by glutamine---fructose-6-phosphate transaminase (isomerizing): A4V00_14325.
2) D-Glucosamine 6-phosphate => alpha-D-Glucosamine 1-phosphate. alpha-D-Glucosamine 1-phosphate <=> D-Glucosamine 6-phosphate (R02060, EC 5.4.2.10). Catalysed by phosphoglucosamine mutase: A4V00_10795.
3) alpha-D-Glucosamine 1-phosphate => N-Acetyl-alpha-D-glucosamine 1-phosphate. Acetyl-CoA + alpha-D-Glucosamine 1-phosphate <=> CoA + N-Acetyl-alpha-D-glucosamine 1-phosphate (R05332, EC 2.3.1.157). Catalysed by bifunctional UDP-N-acetylglucosamine pyrophosphorylase / glucosamine-1-phosphate N-acetyltransferase: A4V00_06425.
4) N-Acetyl-alpha-D-glucosamine 1-phosphate => UDP-N-acetyl-alpha-D-glucosamine. UTP + N-Acetyl-alpha-D-glucosamine 1-phosphate <=> Diphosphate + UDP-N-acetyl-alpha-D-glucosamine (R00416, EC 2.7.7.23). Catalysed by bifunctional UDP-N-acetylglucosamine pyrophosphorylase / glucosamine-1-phosphate N-acetyltransferase: A4V00_06425.
5) UDP-N-acetyl-alpha-D-glucosamine => UDP-N-acetyl-3-(1-carboxyvinyl)-D-glucosamine. Phosphoenolpyruvate + UDP-N-acetyl-alpha-D-glucosamine <=> UDP-N-acetyl-3-(1-carboxyvinyl)-D-glucosamine + Orthophosphate (R00660, EC 2.5.1.7). Catalysed by UDP-N-acetylglucosamine 1-carboxyvinyltransferase: A4V00_04725, A4V00_14560.
6) UDP-N-acetyl-3-(1-carboxyvinyl)-D-glucosamine => UDP-N-acetylmuramate. UDP-N-acetylmuramate + NAD+ <=> UDP-N-acetyl-3-(1-carboxyvinyl)-D-glucosamine + NADH + H+ (R03191, EC 1.3.1.98). Catalysed by UDP-N-acetylmuramate dehydrogenase: A4V00_18875. Alternatively: UDP-N-acetylmuramate + NADP+ <=> UDP-N-acetyl-3-(1-carboxyvinyl)-D-glucosamine + NADPH + H+ (R03192, EC 1.3.1.98). Catalysed by UDP-N-acetylmuramate dehydrogenase: A4V00_18875.

UDP-Glc biosynthesis, Glc => UDP-Glc (module M00549, complete in this genome)
1) alpha-D-Glucose => alpha-D-Glucose 6-phosphate. ATP + alpha-D-Glucose <=> ADP + alpha-D-Glucose 6-phosphate (R01786, EC 2.7.1.2). Catalysed by glucokinase: A4V00_00485.
2) alpha-D-Glucose 6-phosphate => D-Glucose 1-phosphate. D-Glucose 1-phosphate <=> alpha-D-Glucose 6-phosphate (R00959, EC 5.4.2.2). Catalysed by phosphoglucomutase: A4V00_08560.
3) D-Glucose 1-phosphate => UDP-glucose. UTP + D-Glucose 1-phosphate <=> Diphosphate + UDP-glucose (R00289, EC 2.7.7.9). Catalysed by UTP--glucose-1-phosphate uridylyltransferase: A4V00_07085.

UDP-Gal biosynthesis, Gal => UDP-Gal (module M00554, complete in this genome)
1) alpha-D-Galactose => alpha-D-Galactose 1-phosphate. ATP + alpha-D-Galactose <=> ADP + alpha-D-Galactose 1-phosphate (R01092, EC 2.7.1.6). Catalysed by galactokinase: A4V00_16775.
2) alpha-D-Galactose 1-phosphate => UDP-alpha-D-galactose. UDP-glucose + alpha-D-Galactose 1-phosphate <=> D-Glucose 1-phosphate + UDP-alpha-D-galactose (R00955, EC 2.7.7.12). Catalysed by UDPglucose--hexose-1-phosphate uridylyltransferase: A4V00_10105.

dTDP-L-Rha biosynthesis, Glc-1P => dTDP-L-Rha (module M00793, partly present)
1) D-Glucose 1-phosphate => dTDP-glucose. dTTP + D-Glucose 1-phosphate <=> Diphosphate + dTDP-glucose (R02328, EC 2.7.7.24). Catalysed by glucose-1-phosphate thymidylyltransferase: A4V00_01730.
2) dTDP-glucose => dTDP-4-oxo-6-deoxy-D-glucose. dTDP-glucose <=> dTDP-4-oxo-6-deoxy-D-glucose + H2O (R06513, EC 4.2.1.46). Catalysed by dTDP-glucose 4,6-dehydratase: A4V00_01715.
3) dTDP-4-oxo-6-deoxy-D-glucose => dTDP-4-dehydro-beta-L-rhamnose. Reaction R06514. No gene is listed for this step.
4) dTDP-4-dehydro-beta-L-rhamnose => dTDP-L-rhamnose. Reaction R02777. No gene is listed for this step.

GDP-DDmanHep biosynthesis, sedoheptulose-7P => GDP-DDmanHep (module M01028, partly present)
1) Sedoheptulose 7-phosphate <=> D-glycero-alpha-D-manno-Heptose 7-phosphate (R09769, EC 5.3.1.28). Catalysed by D-sedoheptulose 7-phosphate isomerase: A4V00_01660.
2) D-glycero-alpha-D-manno-Heptose 7-phosphate => D-glycero-alpha-D-manno-Heptose 1,7-bisphosphate. D-glycero-alpha-D-manno-Heptose 7-phosphate + ATP <=> D-glycero-alpha-D-manno-Heptose 1,7-bisphosphate + ADP (R09770, EC 2.7.1.168). Catalysed by D-glycero-alpha-D-manno-heptose-7-phosphate kinase: A4V00_01665.
3) D-glycero-alpha-D-manno-Heptose 1,7-bisphosphate => D-glycero-alpha-D-manno-Heptose 1-phosphate. Reaction R09771. No gene is listed for this step.
4) D-glycero-alpha-D-manno-Heptose 1-phosphate => GDP-D-glycero-alpha-D-manno-heptose. Reaction R09772. No gene is listed for this step.

Further reactions
- Sedoheptulose 7-phosphate <=> D-glycero-beta-D-manno-Heptose 7-phosphate (R05645, EC 5.3.1.28). Catalysed by D-sedoheptulose 7-phosphate isomerase: A4V00_01660.
- CDP-4-dehydro-6-deoxy-D-glucose => CDP-4-dehydro-3,6-dideoxy-D-glucose. CDP-4-dehydro-3,6-dideoxy-D-glucose + NAD+ + H2O <=> CDP-4-dehydro-6-deoxy-D-glucose + NADH + H+ (R03391, EC 1.17.1.1). Catalysed by CDP-4-dehydro-6-deoxyglucose reductase, E1: A4V00_01675.
- CDP-4-dehydro-6-deoxy-D-glucose => CDP-4-dehydro-3,6-dideoxy-D-glucose. CDP-4-dehydro-3,6-dideoxy-D-glucose + NADP+ + H2O <=> CDP-4-dehydro-6-deoxy-D-glucose + NADPH + H+ (R03392, EC 1.17.1.1). Catalysed by CDP-4-dehydro-6-deoxyglucose reductase, E1: A4V00_01675.
- D-Fructose 6-phosphate <=> D-Mannose 6-phosphate. D-Mannose 6-phosphate <=> D-Fructose 6-phosphate (R00772, EC 5.3.1.8). Catalysed by mannose-6-phosphate isomerase: A4V00_07010.
- UDP-glucuronate => UDP-D-xylose. UDP-glucuronate <=> UDP-D-xylose + CO2 (R01384, EC 4.1.1.35). Catalysed by UDP-glucuronate decarboxylase: A4V00_01740.
- GDP-4-dehydro-6-deoxy-D-mannose => GDP-L-fucose. GDP-L-fucose + NADP+ <=> GDP-4-dehydro-6-deoxy-D-mannose + NADPH + H+ (R05692, EC 1.1.1.271). Catalysed by GDP-L-fucose synthase: A4V00_01680.
- UDP-N-acetyl-alpha-D-glucosamine <=> UDP-N-acetyl-D-mannosamine (R00420, EC 5.1.3.14). Catalysed by UDP-N-acetylglucosamine 2-epimerase (non-hydrolysing): A4V00_06740.
- UDP-glucose <=> UDP-alpha-D-galactose (R00291, EC 5.1.3.2). Catalysed by UDP-glucose 4-epimerase: A4V00_18915.
- D-Glucose 1-phosphate => ADP-glucose. ATP + D-Glucose 1-phosphate <=> Diphosphate + ADP-glucose (R00948, EC 2.7.7.27). Catalysed by glucose-1-phosphate adenylyltransferase: A4V00_01625, A4V00_01630.
- alpha-D-Glucose 6-phosphate <=> D-Fructose 6-phosphate (R13199, EC 5.3.1.9). Catalysed by glucose-6-phosphate isomerase: A4V00_04770.
- D-Fructose => D-Fructose 6-phosphate. ATP + D-Fructose <=> ADP + D-Fructose 6-phosphate (R00760, EC 2.7.1.4). Catalysed by fructokinase: A4V00_08125.

Modules complete in this genome
- UDP-Glc biosynthesis, Glc => UDP-Glc (M00549)
- UDP-Gal biosynthesis, Gal => UDP-Gal (M00554)
- UDP-GlcNAc biosynthesis, prokaryotes, Fru-6P => UDP-GlcNAc (M00909)
- UDP-MurNAc biosynthesis, Fru-6P => UDP-MurNAc (M00995)
